# Tryptophan metabolism - Campylobacter fetus subsp. venerealis 97/608
KEGG pathway cfx00380
Organism: Campylobacter fetus subsp. venerealis 97/608 (Prokaryotes > Bacteria > Campylobacterota > Campylobacter)
Projected from a reference pathway through KEGG orthologs, so not all of it need apply to this organism.
Class: Metabolism > Amino acid metabolism

Reactions
3-Hydroxyanthranilate => Cinnavalininate. 2 3-Hydroxyanthranilate + 4 Oxygen <=> Cinnavalininate + 2 Superoxide + 2 Hydrogen peroxide + 2 H+ (R02670, EC 1.11.1.6). Catalysed by catalase: katA (CFV97608_1112).
3-Indoleacetonitrile => Indole-3-acetate. 3-Indoleacetonitrile + 2 H2O <=> Indole-3-acetate + Ammonia (R03093, EC 3.5.5.1). Catalysed by nitrilase: CFV97608_0661.
